# Biosynthesis of cofactors - Halalkalibacter krulwichiae (part 1 of 2)
KEGG pathway bkw01240
Organism: Halalkalibacter krulwichiae (Prokaryotes > Bacteria > Bacilli > Halalkalibacter)
Projected from a reference pathway through KEGG orthologs, so not all of it need apply to this organism.
Class: Pathway map

Cobalamin biosynthesis, cobyrinate a,c-diamide => cobalamin (module M00122, complete in this genome)
1. Cob(II)yrinate a,c diamide => Adenosyl cobyrinate a,c diamide. 2 ATP + 2 Cob(II)yrinate a,c diamide + [Reduced NADPH---hemoprotein reductase] <=> 2 Triphosphate + 2 Adenosyl cobyrinate a,c diamide + [Oxidized NADPH---hemoprotein reductase] (R12184, EC 2.5.1.17). Catalysed by cob(I)alamin adenosyltransferase: yvqK (BkAM31D_10705); cob(I)alamin adenosyltransferase: btuR (BkAM31D_09130).
2. Adenosyl cobyrinate a,c diamide => Adenosyl cobyrinate hexaamide. Adenosyl cobyrinate a,c diamide + 4 L-Glutamine + 4 ATP + 4 H2O <=> Adenosyl cobyrinate hexaamide + 4 L-Glutamate + 4 Orthophosphate + 4 ADP (R05225, EC 6.3.5.10). Catalysed by adenosylcobyric acid synthase: cobQ (BkAM31D_09135).
3. Adenosyl cobyrinate hexaamide => Adenosyl cobinamide. ATP + Adenosyl cobyrinate hexaamide + (R)-1-Aminopropan-2-ol <=> ADP + Orthophosphate + Adenosyl cobinamide (R07302, EC 6.3.1.10). Catalysed by adenosylcobinamide-phosphate synthase: BkAM31D_10675.
4. Adenosyl cobinamide => Adenosyl cobinamide phosphate. Adenosyl cobinamide + ATP <=> Adenosyl cobinamide phosphate + ADP (R05221, EC 2.7.1.156). Catalysed by adenosylcobinamide kinase / adenosylcobinamide-phosphate guanylyltransferase: cobU_1 (BkAM31D_10685), cobU_2 (BkAM31D_10700). Alternatively: Adenosyl cobinamide + GTP <=> Adenosyl cobinamide phosphate + GDP (R06558, EC 2.7.1.156). Catalysed by adenosylcobinamide kinase / adenosylcobinamide-phosphate guanylyltransferase: cobU_1, cobU_2.
* Alternative to steps 3-4: Adenosyl cobyrinate hexaamide => Adenosyl cobinamide phosphate. Adenosyl cobyrinate hexaamide + D-1-Aminopropan-2-ol O-phosphate + ATP <=> Adenosyl cobinamide phosphate + ADP + Orthophosphate (R06529, EC 6.3.1.10). Catalysed by adenosylcobinamide-phosphate synthase: BkAM31D_10675.
5. Adenosyl cobinamide phosphate => Adenosine-GDP-cobinamide. Adenosyl cobinamide phosphate + GTP <=> Adenosine-GDP-cobinamide + Diphosphate (R05222, EC 2.7.7.62). Catalysed by adenosylcobinamide kinase / adenosylcobinamide-phosphate guanylyltransferase: cobU_1, cobU_2.
6. New starting compound: Dimethylbenzimidazole => N1-(5-Phospho-alpha-D-ribosyl)-5,6-dimethylbenzimidazole. Nicotinate D-ribonucleotide + Dimethylbenzimidazole <=> Nicotinate + N1-(5-Phospho-alpha-D-ribosyl)-5,6-dimethylbenzimidazole + H+ (R04148, EC 2.4.2.21). Catalysed by nicotinate-nucleotide--dimethylbenzimidazole phosphoribosyltransferase: cobT (BkAM31D_06055).
7. N1-(5-Phospho-alpha-D-ribosyl)-5,6-dimethylbenzimidazole => alpha-Ribazole. N1-(5-Phospho-alpha-D-ribosyl)-5,6-dimethylbenzimidazole + H2O <=> alpha-Ribazole + Orthophosphate (R04594, EC 3.1.3.73). Catalysed by alpha-ribazole phosphatase: cobC (BkAM31D_10695).
8. Adenosine-GDP-cobinamide + alpha-Ribazole => Cobamide coenzyme. Cobamide coenzyme + GMP <=> Adenosine-GDP-cobinamide + alpha-Ribazole (R05223, EC 2.7.8.26). Catalysed by adenosylcobinamide-GDP ribazoletransferase: cobS (BkAM31D_10690).

Riboflavin biosynthesis, plants and bacteria, GTP => riboflavin/FMN/FAD (module M00125, complete in this genome)
1. GTP => 2,5-Diamino-6-(5-phospho-D-ribosylamino)pyrimidin-4(3H)-one. GTP + 4 H2O <=> Formate + 2,5-Diamino-6-(5-phospho-D-ribosylamino)pyrimidin-4(3H)-one + 2 Orthophosphate (R00425, EC 3.5.4.25). Catalysed by GTP cyclohydrolase II: ribA (BkAM31D_11770); 3,4-dihydroxy 2-butanone 4-phosphate synthase / GTP cyclohydrolase II: ribBA_2 (BkAM31D_22900), ribBA_1 (BkAM31D_10480).
2. 2,5-Diamino-6-(5-phospho-D-ribosylamino)pyrimidin-4(3H)-one => 5-Amino-6-(5'-phosphoribosylamino)uracil. 2,5-Diamino-6-(5-phospho-D-ribosylamino)pyrimidin-4(3H)-one + H2O <=> 5-Amino-6-(5'-phosphoribosylamino)uracil + Ammonia (R03459, EC 3.5.4.26). Catalysed by diaminohydroxyphosphoribosylaminopyrimidine deaminase / 5-amino-6-(5-phosphoribosylamino)uracil reductase: ribD_2 (BkAM31D_10470).
3. 5-Amino-6-(5'-phosphoribosylamino)uracil => 5-Amino-6-(5'-phospho-D-ribitylamino)uracil. 5-Amino-6-(5'-phospho-D-ribitylamino)uracil + NADP+ <=> 5-Amino-6-(5'-phosphoribosylamino)uracil + NADPH + H+ (R03458, EC 1.1.1.193). Catalysed by diaminohydroxyphosphoribosylaminopyrimidine deaminase / 5-amino-6-(5-phosphoribosylamino)uracil reductase: ribD_2.
4. 5-Amino-6-(5'-phospho-D-ribitylamino)uracil => 5-Amino-6-(1-D-ribitylamino)uracil. 5-Amino-6-(5'-phospho-D-ribitylamino)uracil + H2O <=> 5-Amino-6-(1-D-ribitylamino)uracil + Orthophosphate (R07280, EC 3.1.3.104). Catalysed by 5-amino-6-(5-phospho-D-ribitylamino)uracil phosphatase: yidA_1 (BkAM31D_06720), yidA_2 (BkAM31D_17625).
5. New starting compound: D-Ribulose 5-phosphate => L-3,4-Dihydroxybutan-2-one 4-phosphate. D-Ribulose 5-phosphate <=> L-3,4-Dihydroxybutan-2-one 4-phosphate + Formate (R07281, EC 4.1.99.12). Catalysed by 3,4-dihydroxy 2-butanone 4-phosphate synthase: ribBA_2; 3,4-dihydroxy 2-butanone 4-phosphate synthase / GTP cyclohydrolase II: ribBA_2, ribBA_1.
6. 5-Amino-6-(1-D-ribitylamino)uracil + L-3,4-Dihydroxybutan-2-one 4-phosphate => 6,7-Dimethyl-8-(D-ribityl)lumazine. 5-Amino-6-(1-D-ribitylamino)uracil + L-3,4-Dihydroxybutan-2-one 4-phosphate <=> 6,7-Dimethyl-8-(D-ribityl)lumazine + 2 H2O + Orthophosphate (R04457, EC 2.5.1.78). Catalysed by 6,7-dimethyl-8-ribityllumazine synthase: ribH (BkAM31D_10485).
7. 6,7-Dimethyl-8-(D-ribityl)lumazine => Riboflavin. 2 6,7-Dimethyl-8-(D-ribityl)lumazine <=> Riboflavin + 5-Amino-6-(1-D-ribitylamino)uracil (R00066, EC 2.5.1.9). Catalysed by riboflavin synthase: ribE (BkAM31D_10475).
8. Riboflavin => FMN. ATP + Riboflavin <=> ADP + FMN (R00549, EC 2.7.1.26). Catalysed by riboflavin kinase / FMN adenylyltransferase: ribF_1 (BkAM31D_08360), ribF_2 (BkAM31D_14545).
9. FMN => FAD. ATP + FMN <=> Diphosphate + FAD (R00161, EC 2.7.7.2). Catalysed by riboflavin kinase / FMN adenylyltransferase: ribF_1, ribF_2.

Tetrahydrofolate biosynthesis, GTP => THF (module M00126, complete in this genome)
1. GTP => Formamidopyrimidine nucleoside triphosphate. GTP + H2O <=> Formamidopyrimidine nucleoside triphosphate (R00428, EC 3.5.4.16). Catalysed by GTP cyclohydrolase IB: folE2 (BkAM31D_06060).
2. Formamidopyrimidine nucleoside triphosphate => 2,5-Diaminopyrimidine nucleoside triphosphate. Formamidopyrimidine nucleoside triphosphate + H2O <=> 2,5-Diaminopyrimidine nucleoside triphosphate + Formate (R05046, EC 3.5.4.16). Catalysed by GTP cyclohydrolase IB: folE2.
3. 2,5-Diaminopyrimidine nucleoside triphosphate <=> 2,5-Diamino-6-(5'-triphosphoryl-3',4'-trihydroxy-2'-oxopentyl)-amino-4-oxopyrimidine (R05048, EC 3.5.4.16). Catalysed by GTP cyclohydrolase IB: folE2.
4. 2,5-Diamino-6-(5'-triphosphoryl-3',4'-trihydroxy-2'-oxopentyl)-amino-4-oxopyrimidine => 7,8-Dihydroneopterin 3'-triphosphate. 7,8-Dihydroneopterin 3'-triphosphate + H2O <=> 2,5-Diamino-6-(5'-triphosphoryl-3',4'-trihydroxy-2'-oxopentyl)-amino-4-oxopyrimidine (R04639, EC 3.5.4.16). Catalysed by GTP cyclohydrolase IB: folE2.
5. 7,8-Dihydroneopterin 3'-triphosphate => Dihydroneopterin phosphate. Reaction R04638. No gene is listed for this step.
6. Dihydroneopterin phosphate => 7,8-Dihydroneopterin. Reaction R04621. No gene is listed for this step.
* Alternative to steps 5-6: 7,8-Dihydroneopterin 3'-triphosphate => 7,8-Dihydroneopterin. 7,8-Dihydroneopterin 3'-triphosphate + 3 H2O <=> 7,8-Dihydroneopterin + 3 Orthophosphate (R04620, EC 3.1.3.1). Catalysed by alkaline phosphatase: phoA_1 (BkAM31D_19415), phoA_2 (BkAM31D_23000).
7. 7,8-Dihydroneopterin => 6-(Hydroxymethyl)-7,8-dihydropterin. 7,8-Dihydroneopterin <=> Glycolaldehyde + 6-(Hydroxymethyl)-7,8-dihydropterin (R03504, EC 4.1.2.25). Catalysed by 7,8-dihydroneopterin aldolase/epimerase/oxygenase: folB (BkAM31D_00490).
8. 6-(Hydroxymethyl)-7,8-dihydropterin => 6-Hydroxymethyl-7,8-dihydropterin diphosphate. ATP + 6-(Hydroxymethyl)-7,8-dihydropterin <=> AMP + 6-Hydroxymethyl-7,8-dihydropterin diphosphate (R03503, EC 2.7.6.3). Catalysed by 2-amino-4-hydroxy-6-hydroxymethyldihydropteridine diphosphokinase: folK (BkAM31D_00495).
9. From the product of step 7: 6-(Hydroxymethyl)-7,8-dihydropterin => Dihydropteroate. 6-(Hydroxymethyl)-7,8-dihydropterin + 4-Aminobenzoate <=> Dihydropteroate + H2O (R03066, EC 2.5.1.15). Catalysed by dihydropteroate synthase: folP (BkAM31D_00485).
10. From the product of step 8: 6-Hydroxymethyl-7,8-dihydropterin diphosphate => Dihydropteroate. 6-Hydroxymethyl-7,8-dihydropterin diphosphate + 4-Aminobenzoate <=> Diphosphate + Dihydropteroate (R03067, EC 2.5.1.15). Catalysed by dihydropteroate synthase: folP.
11. Dihydropteroate => Dihydrofolate. ATP + Dihydropteroate + L-Glutamate <=> ADP + Orthophosphate + Dihydrofolate (R02237, EC 6.3.2.12, 6.3.2.17). Catalysed by dihydrofolate synthase / folylpolyglutamate synthase: fgs_1 (BkAM31D_01765), fgs_2 (BkAM31D_18125).
12. Dihydrofolate <=> Tetrahydrofolate. Tetrahydrofolate + NAD+ <=> Dihydrofolate + NADH + H+ (R00936, EC 1.5.1.3). Catalysed by dihydrofolate reductase: dfrA (BkAM31D_20035). Alternatively: Tetrahydrofolate + NADP+ <=> Dihydrofolate + NADPH + H+ (R00939, EC 1.5.1.3). Catalysed by dihydrofolate reductase: dfrA.

Pyrimidine ribonucleotide biosynthesis, UMP => UDP/UTP,CDP/CTP (module M00052, complete in this genome)
1. UMP <=> UDP. ATP + UMP <=> ADP + UDP (R00158, EC 2.7.4.22). Catalysed by uridylate kinase: pyrH (BkAM31D_14630).
2. UDP <=> UTP. ATP + UDP <=> ADP + UTP (R00156, EC 2.7.4.6). Catalysed by nucleoside-diphosphate kinase: ndk (BkAM31D_10985).
3. UTP => CTP. ATP + UTP + Ammonia <=> ADP + Orthophosphate + CTP (R00571, EC 6.3.4.2). Catalysed by CTP synthase: pyrG (BkAM31D_24630). Alternatively: ATP + UTP + L-Glutamine + H2O <=> ADP + Orthophosphate + CTP + L-Glutamate (R00573, EC 6.3.4.2). Catalysed by CTP synthase: pyrG.
4. CTP <=> CDP. ATP + CDP <=> ADP + CTP (R00570, EC 2.7.4.6). Catalysed by nucleoside-diphosphate kinase: ndk.

NAD biosynthesis, aspartate => quinolinate => NAD (module M00115, complete in this genome)
1. L-Aspartate => Iminoaspartate. L-Aspartate + Oxygen <=> Iminoaspartate + Hydrogen peroxide (R00481, EC 1.4.3.16). Catalysed by L-aspartate oxidase: nadB (BkAM31D_04625).
2. Iminoaspartate => Quinolinate. Quinolinate + 2 H2O + Orthophosphate <=> Iminoaspartate + Glycerone phosphate (R04292, EC 2.5.1.72). Catalysed by quinolinate synthase: nadC_2 (BkAM31D_04635).
3. Quinolinate => Nicotinate D-ribonucleotide. Nicotinate D-ribonucleotide + Diphosphate + CO2 <=> Quinolinate + 5-Phospho-alpha-D-ribose 1-diphosphate (R03348, EC 2.4.2.19). Catalysed by nicotinate-nucleotide pyrophosphorylase (carboxylating): nadC_1 (BkAM31D_04630).
4. Nicotinate D-ribonucleotide => Deamino-NAD+. ATP + Nicotinate D-ribonucleotide <=> Diphosphate + Deamino-NAD+ (R03005, EC 2.7.7.18). Catalysed by nicotinate-nucleotide adenylyltransferase: nadD (BkAM31D_05160).
5. Deamino-NAD+ => NAD+. ATP + Deamino-NAD+ + Ammonia <=> AMP + Diphosphate + NAD+ (R00189, EC 6.3.1.5). Catalysed by NAD+ synthase: nadE (BkAM31D_13800).

Coenzyme A biosynthesis, pantothenate => CoA (module M00120, complete in this genome)
1. Pantothenate => D-4'-Phosphopantothenate. ATP + Pantothenate <=> ADP + D-4'-Phosphopantothenate (R03018, EC 2.7.1.33). Catalysed by type I pantothenate kinase: coaA (BkAM31D_17475); type III pantothenate kinase: coaX_1 (BkAM31D_00445).
2. D-4'-Phosphopantothenate => (R)-4'-Phosphopantothenoyl-L-cysteine. CTP + D-4'-Phosphopantothenate + L-Cysteine <=> CMP + Diphosphate + (R)-4'-Phosphopantothenoyl-L-cysteine (R04231, EC 6.3.2.5). Catalysed by phosphopantothenoylcysteine decarboxylase / phosphopantothenate---cysteine ligase: coaBC (BkAM31D_15035).
3. (R)-4'-Phosphopantothenoyl-L-cysteine => Pantetheine 4'-phosphate. (R)-4'-Phosphopantothenoyl-L-cysteine <=> Pantetheine 4'-phosphate + CO2 (R03269, EC 4.1.1.36). Catalysed by phosphopantothenoylcysteine decarboxylase / phosphopantothenate---cysteine ligase: coaBC.
4. Pantetheine 4'-phosphate => Dephospho-CoA. ATP + Pantetheine 4'-phosphate <=> Diphosphate + Dephospho-CoA (R03035, EC 2.7.7.3). Catalysed by pantetheine-phosphate adenylyltransferase: coaD_1 (BkAM31D_15365).
5. Dephospho-CoA => CoA. ATP + Dephospho-CoA <=> ADP + CoA (R00130, EC 2.7.1.24). Catalysed by dephospho-CoA kinase: coaE (BkAM31D_18605).

Molybdenum cofactor biosynthesis, GTP => molybdenum cofactor (module M00880, complete in this genome)
1. GTP => (8S)-3',8-Cyclo-7,8-dihydroguanosine 5'-triphosphate. GTP + S-Adenosyl-L-methionine + Reduced acceptor <=> (8S)-3',8-Cyclo-7,8-dihydroguanosine 5'-triphosphate + 5'-Deoxyadenosine + L-Methionine + Acceptor (R09394, EC 4.1.99.22). Catalysed by GTP 3',8-cyclase: moaA (BkAM31D_04000).
2. (8S)-3',8-Cyclo-7,8-dihydroguanosine 5'-triphosphate => Precursor Z. (8S)-3',8-Cyclo-7,8-dihydroguanosine 5'-triphosphate + H2O <=> Precursor Z + Diphosphate (R11372, EC 4.6.1.17). Catalysed by cyclic pyranopterin monophosphate synthase: moaC (BkAM31D_01460).
3. Precursor Z => Molybdopterin. Precursor Z + 2 Thiocarboxy-[sulfur-carrier protein] <=> Molybdopterin + 2 Sulfur-carrier protein (R09395, EC 2.8.1.12). Catalysed by molybdopterin synthase catalytic subunit: moaE (BkAM31D_04015).
4. Molybdopterin => Adenylated molybdopterin. ATP + Molybdopterin <=> Diphosphate + Adenylated molybdopterin (R09726, EC 2.7.7.75). Catalysed by molybdopterin adenylyltransferase: moaB_1 (BkAM31D_03995), moaB_2 (BkAM31D_09010), moaB_3 (BkAM31D_18015).
5. Adenylated molybdopterin => Molybdoenzyme molybdenum cofactor. Adenylated molybdopterin + Molybdate <=> Molybdoenzyme molybdenum cofactor + AMP + H2O (R09735, EC 2.10.1.1). Catalysed by molybdopterin molybdotransferase: moeA (BkAM31D_04005).

Adenine ribonucleotide biosynthesis, IMP => ADP,ATP (module M00049, complete in this genome)
1. IMP => N6-(1,2-Dicarboxyethyl)-AMP. GTP + IMP + L-Aspartate <=> GDP + Orthophosphate + N6-(1,2-Dicarboxyethyl)-AMP (R01135, EC 6.3.4.4). Catalysed by adenylosuccinate synthase: purA (BkAM31D_25250).
2. N6-(1,2-Dicarboxyethyl)-AMP => AMP. N6-(1,2-Dicarboxyethyl)-AMP <=> Fumarate + AMP (R01083, EC 4.3.2.2). Catalysed by adenylosuccinate lyase: purB (BkAM31D_01915).
3. AMP => ADP. ATP + AMP <=> 2 ADP (R00127, EC 2.7.4.3). Catalysed by adenylate kinase: adk (BkAM31D_00830).
4. ADP => ATP. ATP + NDP <=> ADP + Nucleoside triphosphate (R00331, EC 2.7.4.6). Catalysed by nucleoside-diphosphate kinase: ndk.

Cobalamin biosynthesis, anaerobic, uroporphyrinogen III => sirohydrochlorin => cobyrinate a,c-diamide (module M00924, partly present)
1. Uroporphyrinogen III => Precorrin 2. 2 S-Adenosyl-L-methionine + Uroporphyrinogen III <=> 2 S-Adenosyl-L-homocysteine + Precorrin 2 (R03194, EC 2.1.1.107). Catalysed by uroporphyrin-III C-methyltransferase: sumT (BkAM31D_09090); uroporphyrinogen III methyltransferase / synthase: nasF_1 (BkAM31D_01145), nasF_2 (BkAM31D_06040).
2. Precorrin 2 => Sirohydrochlorin. Precorrin 2 + NAD+ <=> Sirohydrochlorin + NADH + H+ (R03947, EC 1.3.1.76). Catalysed by precorrin-2 dehydrogenase: sirC (BkAM31D_06050).
3. Sirohydrochlorin => Cobalt-sirohydrochlorin. Sirohydrochlorin + Cobalt ion <=> Cobalt-sirohydrochlorin + 2 H+ (R05807, EC 4.99.1.3). Catalysed by sirohydrochlorin cobaltochelatase: cbiX_1 (BkAM31D_06045), cbiX_2 (BkAM31D_09045).
4. Cobalt-sirohydrochlorin => Cobalt-factor III. Cobalt-sirohydrochlorin + S-Adenosyl-L-methionine <=> Cobalt-factor III + S-Adenosyl-L-homocysteine (R05808, EC 2.1.1.151). Catalysed by precorrin-2/cobalt-factor-2 C20-methyltransferase: cbiL (BkAM31D_09070).
5. Cobalt-factor III => Cobalt-precorrin 4. S-Adenosyl-L-methionine + Cobalt-factor III + Reduced acceptor <=> S-Adenosyl-L-homocysteine + Cobalt-precorrin 4 + Acceptor (R11580, EC 2.1.1.272). Catalysed by cobalt-factor III methyltransferase: cbiH (BkAM31D_09040).
6. Cobalt-precorrin 4 => Cobalt-precorrin 5A. Cobalt-precorrin 4 + S-Adenosyl-L-methionine <=> Cobalt-precorrin 5A + S-Adenosyl-L-homocysteine (R05810, EC 2.1.1.271). Catalysed by precorrin-4/cobalt-precorrin-4 C11-methyltransferase: cbiF (BkAM31D_09075).
7. Cobalt-precorrin 5A => Cobalt-precorrin 5B. Cobalt-precorrin 5A + H2O <=> Cobalt-precorrin 5B + Acetaldehyde (R07772, EC 3.7.1.12). Catalysed by cobalt-precorrin 5A hydrolase: BkAM31D_09080.
8. Cobalt-precorrin 5B => Cobalt-precorrin 6. Cobalt-precorrin 5B + S-Adenosyl-L-methionine <=> Cobalt-precorrin 6 + S-Adenosyl-L-homocysteine (R07773, EC 2.1.1.195). Catalysed by cobalt-precorrin-5B (C1)-methyltransferase: BkAM31D_09060.
9. Cobalt-precorrin 6 => Cobalt-dihydro-precorrin 6. Cobalt-precorrin 6 + NADH + H+ <=> Cobalt-dihydro-precorrin 6 + NAD+ (R05812, EC 1.3.1.106). Catalysed by precorrin-6A/cobalt-precorrin-6A reductase: cobK (BkAM31D_09050).
10. Cobalt-dihydro-precorrin 6 => Cobalt-precorrin 7. Cobalt-dihydro-precorrin 6 + S-Adenosyl-L-methionine <=> Cobalt-precorrin 7 + S-Adenosyl-L-homocysteine + CO2 (R07774, EC 2.1.1.196). Catalysed by precorrin-6B C5,15-methyltransferase / cobalt-precorrin-6B C5,C15-methyltransferase: cobL (BkAM31D_09065).
11. Cobalt-precorrin 7 => Cobalt-precorrin 8. Cobalt-precorrin 7 + S-Adenosyl-L-methionine <=> Cobalt-precorrin 8 + S-Adenosyl-L-homocysteine (R07775, EC 2.1.1.289). Catalysed by precorrin-6B C5,15-methyltransferase / cobalt-precorrin-6B C5,C15-methyltransferase: cobL.
12. Cobalt-precorrin 8 <=> Cobyrinate (R05814, EC 5.4.99.60). Catalysed by precorrin-8X/cobalt-precorrin-8 methylmutase: cobH (BkAM31D_09055).
13. Cobyrinate => Cob(II)yrinate a,c diamide. Cobyrinate + 2 L-Glutamine + 2 ATP + 2 H2O <=> Cob(II)yrinate a,c diamide + 2 L-Glutamate + 2 ADP + 2 Orthophosphate (R05815, EC 6.3.5.11). Catalysed by cobyrinic acid a,c-diamide synthase: cobB_2 (BkAM31D_09085).

Heme biosynthesis, plants and bacteria, glutamate => heme (module M00121, partly present)
1. L-Glutamate => L-Glutamyl-tRNA(Glu). tRNA(Glu) + L-Glutamate + ATP <=> L-Glutamyl-tRNA(Glu) + Diphosphate + AMP (R05578, EC 6.1.1.24). Catalysed by nondiscriminating glutamyl-tRNA synthetase: gltX (BkAM31D_00600).
2. L-Glutamyl-tRNA(Glu) => (S)-4-Amino-5-oxopentanoate. L-Glutamyl-tRNA(Glu) + NADPH + H+ <=> (S)-4-Amino-5-oxopentanoate + tRNA(Glu) + NADP+ (R04109, EC 1.2.1.70). Catalysed by glutamyl-tRNA reductase: hemA (BkAM31D_18210).
3. (S)-4-Amino-5-oxopentanoate => 5-Aminolevulinate. 5-Aminolevulinate <=> (S)-4-Amino-5-oxopentanoate (R02272, EC 5.4.3.8). Catalysed by glutamate-1-semialdehyde 2,1-aminomutase: hemL1 (BkAM31D_03660), hemL2 (BkAM31D_18185).
4. 5-Aminolevulinate => Porphobilinogen. 2 5-Aminolevulinate <=> Porphobilinogen + 2 H2O (R00036, EC 4.2.1.24). Catalysed by porphobilinogen synthase: hemB (BkAM31D_18190).
5. Porphobilinogen => Hydroxymethylbilane. 4 Porphobilinogen + H2O <=> Hydroxymethylbilane + 4 Ammonia (R00084, EC 2.5.1.61). Catalysed by hydroxymethylbilane synthase: hemC (BkAM31D_18200).
6. Hydroxymethylbilane => Uroporphyrinogen III. Hydroxymethylbilane <=> Uroporphyrinogen III + H2O (R03165, EC 4.2.1.75). Catalysed by uroporphyrinogen-III synthase: BkAM31D_01185, hemD (BkAM31D_18195); uroporphyrinogen III methyltransferase / synthase: nasF_1, nasF_2.
7. Uroporphyrinogen III => Coproporphyrinogen III. Uroporphyrinogen III <=> Coproporphyrinogen III + 4 CO2 (R03197, EC 4.1.1.37). Catalysed by uroporphyrinogen decarboxylase: hemE (BkAM31D_04550).
8. Coproporphyrinogen III => Protoporphyrinogen IX. Reaction R03220 or R06895. No gene is listed for this step.
9. Protoporphyrinogen IX => Protoporphyrin. Protoporphyrinogen IX + 3 Oxygen <=> Protoporphyrin + 3 Hydrogen peroxide (R03222, EC 1.3.3.4). Catalysed by protoporphyrinogen/coproporphyrinogen III oxidase: hemY (BkAM31D_04565).
10. Protoporphyrin => Heme. Reaction R00310. No gene is listed for this step.

Pimeloyl-ACP biosynthesis, BioC-BioH pathway, malonyl-ACP => pimeloyl-ACP (module M00572, partly present)
1. Malonyl-[acyl-carrier protein] => Malonyl-[acp] methyl ester. Reaction R09543. No gene is listed for this step.
2. Malonyl-[acp] methyl ester => 3-Ketoglutaryl-[acp] methyl ester. Malonyl-[acp] methyl ester + Malonyl-[acyl-carrier protein] <=> 3-Ketoglutaryl-[acp] methyl ester + CO2 + Acyl-carrier protein (R10115, EC 2.3.1.179). Catalysed by 3-oxoacyl-[acyl-carrier-protein] synthase II: fabF_1 (BkAM31D_11955), fabF_2 (BkAM31D_17510).
3. 3-Ketoglutaryl-[acp] methyl ester => 3-Hydroxyglutaryl-[acp] methyl ester. 3-Ketoglutaryl-[acp] methyl ester + NADPH + H+ <=> 3-Hydroxyglutaryl-[acp] methyl ester + NADP+ (R10116, EC 1.1.1.100). Catalysed by 3-oxoacyl-[acyl-carrier protein] reductase: fabG_1 (BkAM31D_03620), fabG_3 (BkAM31D_11745), fabG_4 (BkAM31D_14445), fabG_5 (BkAM31D_14940), fabG_6 (BkAM31D_18770), fabG_7 (BkAM31D_22225).
4. 3-Hydroxyglutaryl-[acp] methyl ester => Enoylglutaryl-[acp] methyl ester. 3-Hydroxyglutaryl-[acp] methyl ester <=> Enoylglutaryl-[acp] methyl ester + H2O (R10117, EC 4.2.1.59). Catalysed by 3-hydroxyacyl-[acyl-carrier-protein] dehydratase: fabZ (BkAM31D_24280).
5. Enoylglutaryl-[acp] methyl ester => Glutaryl-[acp] methyl ester. Enoylglutaryl-[acp] methyl ester + NADPH + H+ <=> Glutaryl-[acp] methyl ester + NADP+ (R10118, EC 1.3.1.10). Catalysed by enoyl-[acyl-carrier protein] reductase I: fabI_1 (BkAM31D_17260), fabI_2 (BkAM31D_22300).
6. Glutaryl-[acp] methyl ester => 3-Ketopimeloyl-[acp] methyl ester. Glutaryl-[acp] methyl ester + Malonyl-[acyl-carrier protein] <=> 3-Ketopimeloyl-[acp] methyl ester + CO2 + Acyl-carrier protein (R10119, EC 2.3.1.179). Catalysed by 3-oxoacyl-[acyl-carrier-protein] synthase II: fabF_1, fabF_2.
7. 3-Ketopimeloyl-[acp] methyl ester => 3-Hydroxypimeloyl-[acp] methyl ester. 3-Ketopimeloyl-[acp] methyl ester + NADPH + H+ <=> 3-Hydroxypimeloyl-[acp] methyl ester + NADP+ (R10120, EC 1.1.1.100). Catalysed by 3-oxoacyl-[acyl-carrier protein] reductase: fabG_1, fabG_3, fabG_4, fabG_5, fabG_6, fabG_7.
8. 3-Hydroxypimeloyl-[acp] methyl ester => Enoylpimeloyl-[acp] methyl ester. 3-Hydroxypimeloyl-[acp] methyl ester <=> Enoylpimeloyl-[acp] methyl ester + H2O (R10121, EC 4.2.1.59). Catalysed by 3-hydroxyacyl-[acyl-carrier-protein] dehydratase: fabZ.
9. Enoylpimeloyl-[acp] methyl ester => Pimeloyl-[acyl-carrier protein] methyl ester. Enoylpimeloyl-[acp] methyl ester + NADPH + H+ <=> Pimeloyl-[acyl-carrier protein] methyl ester + NADP+ (R10122, EC 1.3.1.10). Catalysed by enoyl-[acyl-carrier protein] reductase I: fabI_1, fabI_2.
10. Pimeloyl-[acyl-carrier protein] methyl ester => Pimeloyl-[acyl-carrier protein]. Reaction R09725. No gene is listed for this step.

Heme biosynthesis, bacteria, glutamyl-tRNA => coproporphyrin III => heme (module M00926, partly present)
1. L-Glutamyl-tRNA(Glu) => (S)-4-Amino-5-oxopentanoate. Reaction R04109 (hemA), as in step 2 of module M00121.
2. (S)-4-Amino-5-oxopentanoate => 5-Aminolevulinate. Reaction R02272 (hemL1, hemL2), as in step 3 of module M00121.
3. 5-Aminolevulinate => Porphobilinogen. Reaction R00036 (hemB), as in step 4 of module M00121.
4. Porphobilinogen => Hydroxymethylbilane. Reaction R00084 (hemC), as in step 5 of module M00121.
5. Hydroxymethylbilane => Uroporphyrinogen III. Reaction R03165 (BkAM31D_01185, hemD, nasF_1, nasF_2), as in step 6 of module M00121.
6. Uroporphyrinogen III => Coproporphyrinogen III. Reaction R03197 (hemE), as in step 7 of module M00121.
7. Coproporphyrinogen III => Coproporphyrin III. Coproporphyrinogen III + 3 Oxygen <=> Coproporphyrin III + 3 Hydrogen peroxide (R04178, EC 1.3.3.15). Catalysed by protoporphyrinogen/coproporphyrinogen III oxidase: hemY.
8. Coproporphyrin III => Fe-coproporphyrin III. Reaction R11329. No gene is listed for this step.
9. Fe-coproporphyrin III => Heme. Fe-coproporphyrin III + 2 Hydrogen peroxide <=> Heme + 2 CO2 + 4 H2O (R11522, EC 1.3.98.5). Catalysed by hydrogen peroxide-dependent heme synthase: BkAM31D_24750.

Cobalamin biosynthesis, aerobic, uroporphyrinogen III => precorrin 2 => cobyrinate a,c-diamide (module M00925, partly present)
1. Uroporphyrinogen III => Precorrin 2. Reaction R03194 (sumT, nasF_1, nasF_2), as in step 1 of module M00924.
2. Precorrin 2 => Precorrin 3A. S-Adenosyl-L-methionine + Precorrin 2 <=> S-Adenosyl-L-homocysteine + Precorrin 3A + H+ (R03948, EC 2.1.1.130). Catalysed by precorrin-2/cobalt-factor-2 C20-methyltransferase: cbiL.
3. Precorrin 3A => Precorrin 3B. Reaction R05217. No gene is listed for this step.
4. Precorrin 3B => Precorrin 4. Reaction R05180. No gene is listed for this step.
